glycerophosphodiester degradation in an organism or community that the file does not name
Subsystem of GCA_000742135.1 (dienerlab/2026_strain_course), a genome-scale metabolic model of an organism or community that the file does not name. It holds 12 reactions and 6 genes.

1. sn-Glycero-3-phosphocholine glycerophosphohydrolase, EC 3.1.4.46
   H2O + Glycerophosphocholine -> H+ + Choline + Glycerol-3-phosphate  (cytosol)
   Genes: KN046818_1_3954 or KN046818_1_4304 or KN046818_1_74

2. glycerol-3-phosphate dehydrogenase (menaquinone 7), EC 1.1.5.3
   Glycerol-3-phosphate + Menaquinone 7 -> Glycerone-phosphate + mql7  (cytosol)
   Genes: KN046818_1_3950 and KN046818_1_3951 and KN046818_1_3952

3. sn-glycerol 3-phosphate:ubiquinone-8 oxidoreductase, EC 1.1.5.3
   Glycerol-3-phosphate + Ubiquinone-8 -> Glycerone-phosphate + Ubiquinol-8  (cytosol)
   Genes: KN046818_1_3950 and KN046818_1_3951 and KN046818_1_3952

4. glycerol-3-phosphate dehydrogenase (menaquinone-8), EC 1.1.5.3
   Glycerol-3-phosphate + Menaquinone 8 -> Glycerone-phosphate + Menaquinol 8  (cytosol)
   Genes: KN046818_1_3950 and KN046818_1_3951 and KN046818_1_3952

5. anaerobic glycerol-3-phosphate dehydrogenase, EC 1.1.5.3
   Glycerol-3-phosphate + 2-Demethylmenaquinone 8 -> Glycerone-phosphate + 2-Demethylmenaquinol 8  (cytosol)
   Genes: KN046818_1_3950 and KN046818_1_3951 and KN046818_1_3952

6. glycerol-3-phosphate dehydrogenase (methylmenaquinone 7), EC 1.1.5.3
   Glycerol-3-phosphate + methylmenaquinone 7 -> Glycerone-phosphate + methymenaquinol 7  (cytosol)
   Genes: KN046818_1_3950 and KN046818_1_3951 and KN046818_1_3952

7. sn-glycerol 3-phosphate:ubiquinone oxidoreductase, EC 1.1.5.3
   Glycerol-3-phosphate + Q -> Glycerone-phosphate + QH2  (cytosol)
   Genes: KN046818_1_3950 and KN046818_1_3951 and KN046818_1_3952

8. sn-glycerol 3-phosphate:quinone oxidoreductase, EC 1.1.5.3
   Glycerol-3-phosphate + Chinone -> Glycerone-phosphate + Quinol  (cytosol)
   Genes: KN046818_1_3950 and KN046818_1_3951 and KN046818_1_3952

9. 1-(sn-glycero-3-phospho)-1D-myo-inositol glycerophosphohydrolase, EC 3.1.4.46
   H2O + sn-glycero-3-Phospho-1-inositol -> H+ + Glycerol-3-phosphate + L-Inositol  (cytosol)
   Genes: KN046818_1_3954 or KN046818_1_4304 or KN046818_1_74

10. sn-Glycero-3-phosphoethanolamine glycerophosphohydrolase, EC 3.1.4.46
   H2O + Glycerophosphoethanolamine -> H+ + Aminoethanol + Glycerol-3-phosphate  (cytosol)
   Genes: KN046818_1_3954 or KN046818_1_4304 or KN046818_1_74

11. Glycerophosphodiester phosphodiesterase (Glycerophosphoserine), EC 3.1.4.46
   H2O + Glycerophosphoserine -> H+ + L-Serine + Glycerol-3-phosphate  (cytosol)
   Genes: KN046818_1_3954 or KN046818_1_4304 or KN046818_1_74

12. Glycerophosphodiester phosphodiesterase (Glycerophosphoglycerol), EC 3.1.4.46
   H2O + Glycerophosphoglycerol -> H+ + Glycerol-3-phosphate + Glycerol  (cytosol)
   Genes: KN046818_1_3954 or KN046818_1_4304 or KN046818_1_74